Gut microbiome atlas model msp_0125: Glycolysis / Gluconeogenesis
Organism: Firmicutes bacterium CAG:24 / [Clostridium] sp. 2789STDY5834869 & 2789STDY5834922 (metagenomic species pangenome msp_0125)
19 reactions.
The model file names no subsystems; reactions are grouped by the subsystem or pathway that their identifiers have in BiGG, VMH, KEGG or MetaCyc, so a group may be only a fragment of its pathway.

1. ATP:oxaloacetate carboxy-lyase (transphosphorylating), EC 4.1.1.49
   ATP + Oxaloacetate + H+ => ADP + CO2 + Phosphoenolpyruvate  (cytosol)

2. ATP:pyruvate O2-phosphotransferase, EC 2.7.1.40
   ADP + Phosphoenolpyruvate => ATP + Pyruvate  (cytosol)

3. pyruvate:thiamin diphosphate acetaldehydetransferase, EC 1.2.4.1, 2.2.1.6, 4.1.1.1
   Pyruvate + TPP + H+ => CO2 + 2-Hydroxyethyl-ThPP  (cytosol)

4. (S)-Lactate:NAD+ oxidoreductase, EC 1.1.1.27
   NADH + Pyruvate + H+ => NAD + L-Lactate  (cytosol)

5. pyruvate:ferredoxin 2-oxidoreductase (CoA-acetylating), EC 1.2.7.1
   CoA + Pyruvate + 2 Oxidizedferredoxin => CO2 + Acetyl-CoA + 2 H+ + 2 Reducedferredoxin  (cytosol)

6. 2-Phospho-D-glycerate hydro-lyase, EC 4.2.1.11
   2-Phospho-D-glycerate <=> H2O + Phosphoenolpyruvate  (cytosol)

7. Ethanol:NAD+ oxidoreductase, EC 1.1.1.1, 1.1.1.71
   NAD + Ethanol <=> NADH + H+ + Acetaldehyde  (cytosol)

8. Acetaldehyde:NAD+ oxidoreductase, EC 1.2.1.3, 1.2.1.5
   H2O + NAD + Acetaldehyde => NADH + Acetate + 2 H+  (cytosol)

9. alpha-D-Glucose 1-phosphate 1,6-phosphomutase, EC 5.4.2.2, 5.4.2.5
   Glucose-1-phosphate <=> D-glucose-6-phosphate  (cytosol)

10. alpha-D-Glucose 6-phosphate ketol-isomerase, EC 5.1.3.15, 5.3.1.9
   D-glucose-6-phosphate <=> beta-D-Glucose 6-phosphate  (cytosol)

11. beta-D-Glucose 6-phosphate ketol-isomerase, EC 5.3.1.9
   beta-D-Glucose 6-phosphate <=> D-fructose-6-phosphate  (cytosol)

12. D-Glyceraldehyde-3-phosphate ketol-isomerase, EC 5.3.1.1
   Glyceraldehyde3-phosphate <=> Glycerone-phosphate  (cytosol)

13. D-Glyceraldehyde-3-phosphate:NAD+ oxidoreductase(phosphorylating), EC 1.2.1.12, 1.2.1.13, 1.2.1.59
   NAD + Phosphate + Glyceraldehyde3-phosphate <=> NADH + 1,3-Bisphospho-D-glycerate  (cytosol)

14. ATP:3-phospho-D-glycerate 1-phosphotransferase, EC 2.7.2.3
   ADP + 1,3-Bisphospho-D-glycerate => ATP + H+ + 3-Phosphoglycerate  (cytosol)

15. 2-Phospho-D-glycerate 2,3-phosphomutase, EC 5.4.2.1, 5.4.2.4
   2-Phospho-D-glycerate <=> 3-Phosphoglycerate  (cytosol)

16. alpha-D-Glucose 1-epimerase, EC 5.1.3.3
   D-Glucose <=> beta-D-Glucose  (cytosol)

17. ATP:D-glucose 6-phosphotransferase, EC 2.7.1.1, 2.7.1.2
   ATP + beta-D-Glucose => ADP + beta-D-Glucose 6-phosphate  (cytosol)

18. Arbutin 6-phosphate glucohydrolase, EC 3.2.1.86
   H2O + Arbutin-6P => Quinol + beta-D-Glucose 6-phosphate  (cytosol)

19. Salicin 6-phosphate glucohydrolase, EC 3.2.1.86
   H2O + Salicin-6P => beta-D-Glucose 6-phosphate + Saligenin  (cytosol)